One subsystem of bin57.mdl (vicru93/Community-scale-metabolic-modelling-in-AD), a genome-scale metabolic model of an organism or community that the file does not name: 16 reactions and 34 genes.
The model file names no subsystems; reactions are grouped by the subsystem or pathway that their identifiers have in BiGG, VMH, KEGG or MetaCyc, so a group may be only a fragment of its pathway.

reaction | equation | compartment | EC | gene rule | PMID
Carbon-dioxide:ammonia ligase (ADP-forming,carbamate-phosphorylating) | H2O + 2 ATP + CO2 + NH3 => 2 ADP + Phosphate + 3 H+ + Carbamoylphosphate | cytosol | 6.3.4.16 | bin57.fa_assembly.RAST.CDS.944 and bin57.fa_assembly.RAST.CDS.944_mRNA | -
L-Alanine:NAD+ oxidoreductase (deaminating) | NADH + NH3 + Pyruvate + H+ => H2O + NAD + L-Alanine | cytosol | 1.4.1.1 | - | -
L-aspartate:L-glutamine amido-ligase (AMP-forming) | H2O + ATP + L-Aspartate + L-Glutamine => PPi + AMP + L-Glutamate + 2 H+ + L-Asparagine | cytosol | 6.3.5.4 | bin57.fa_assembly.RAST.CDS.841_mRNA and bin57.fa_assembly.RAST.CDS.841 | -
L-glutamine:D-fructose-6-phosphate isomerase (deaminating) | L-Glutamine + D-fructose-6-phosphate <=> L-Glutamate + D-Glucosamine phosphate | cytosol | 2.6.1.16 | bin57.fa_assembly.RAST.CDS.1055_mRNA and bin57.fa_assembly.RAST.CDS.1055 | -
L-Glutamate:NAD+ oxidoreductase (deaminating) | H2O + NAD + L-Glutamate <=> NADH + NH3 + 2-Oxoglutarate + H+ | cytosol | 1.4.1.2, 1.4.1.3, 1.4.1.4 | bin57.fa_assembly.RAST.CDS.1563 | -
L-Glutamate:NADP+ oxidoreductase (deaminating) | H2O + NADP + L-Glutamate <=> NADPH + NH3 + 2-Oxoglutarate + H+ | cytosol | 1.4.1.3, 1.4.1.4 | (bin57.fa_assembly.RAST.CDS.149 and bin57.fa_assembly.RAST.CDS.1563 and bin57.fa_assembly.RAST.CDS.149_mRNA) or (bin57.fa_assembly.RAST.CDS.745 and bin57.fa_assembly.RAST.CDS.745_mRNA) | -
L-Aspartate:2-oxoglutarate aminotransferase | 2-Oxoglutarate + L-Aspartate <=> L-Glutamate + Oxaloacetate | cytosol | 2.6.1.1 | (bin57.fa_assembly.RAST.CDS.152 and bin57.fa_assembly.RAST.CDS.635 and bin57.fa_assembly.RAST.CDS.438 and bin57.fa_assembly.RAST.CDS.438_mRNA) or bin57.fa_assembly.RAST.CDS.152 | -
L-Glutamate:ammonia ligase (ADP-forming) | ATP + NH3 + L-Glutamate => ADP + Phosphate + L-Glutamine + H+ | cytosol | 6.3.1.2 | bin57.fa_assembly.RAST.CDS.1696_mRNA and bin57.fa_assembly.RAST.CDS.1696 | -
L-Glutamine amidohydrolase | H2O + L-Glutamine => NH3 + L-Glutamate | cytosol | 3.5.1.38, 6.3.5.5, 6.3.5.4, 3.5.1.2 | bin57.fa_assembly.RAST.CDS.725_mRNA and bin57.fa_assembly.RAST.CDS.724 and bin57.fa_assembly.RAST.CDS.725 and bin57.fa_assembly.RAST.CDS.724_mRNA and bin57.fa_assembly.RAST.CDS.671 | -
L-Glutamate:NADP+ oxidoreductase (transaminating) | NADP + 2 L-Glutamate <=> NADPH + 2-Oxoglutarate + L-Glutamine + H+ | cytosol | 1.4.1.13 | bin57.fa_assembly.RAST.CDS.745 and bin57.fa_assembly.RAST.CDS.745_mRNA | -
L-Asparagine amidohydrolase | H2O + L-Asparagine => NH3 + L-Aspartate | cytosol | 3.5.1.1, 3.5.1.38 | bin57.fa_assembly.RAST.CDS.692_mRNA and bin57.fa_assembly.RAST.CDS.692 | -
L-Aspartate:ammonia ligase (AMP-forming) | ATP + NH3 + L-Aspartate => PPi + AMP + 2 H+ + L-Asparagine | cytosol | 6.3.1.1, 6.3.5.4 | bin57.fa_assembly.RAST.CDS.153_mRNA and bin57.fa_assembly.RAST.CDS.153 | -
aspartate racemase | L-Aspartate <=> D-Aspartate | cytosol | 5.1.1.13 | bin57.fa_assembly.RAST.CDS.365 and bin57.fa_assembly.RAST.CDS.365_mRNA | -
L-Citrulline:L-aspartate ligase (AMP-forming) | ATP + L-Aspartate + Citrulline => PPi + AMP + 2 H+ + L-Argininosuccinate | cytosol | 6.3.4.5 | bin57.fa_assembly.RAST.CDS.732_mRNA and bin57.fa_assembly.RAST.CDS.732 | -
2-(Nomega-L-arginino)succinate arginine-lyase (fumarate-forming) | L-Argininosuccinate <=> L-Arginine + Fumarate | cytosol | 4.3.2.1 | bin57.fa_assembly.RAST.CDS.731_mRNA and bin57.fa_assembly.RAST.CDS.731 | -
L-Aspartate ammonia-lyase | L-Aspartate <=> NH3 + Fumarate | cytosol | 3.5.1.38, 4.3.1.1 | bin57.fa_assembly.RAST.CDS.2114 and bin57.fa_assembly.RAST.CDS.2114_mRNA | -

Subsystem: Alanine, aspartate and glutamate metabolism